workspaceWorkingMsiModel25Aug (franciscozorrilla/Chalmers-iGEM2018): Thiamine metabolism
Organism: an organism or community that the file does not name
6 reactions and 6 genes.

- ATP + thiamin => AMP + thiamin-PP in the system. HMR_4204 (EC 2.7.6.2), encoded by TPK1.
- ATP + thiamin-PP => ADP + thiamin-PPP in the system. HMR_4206 (EC 2.7.6.2), encoded by TPK1.
- H2O + thiamin-PPP => Pi + thiamin-PP in the system. HMR_4207 (EC 3.6.1.28), encoded by THTPA.
- H2O + thiamin-PP => Pi + thiamin-P in the system. HMR_4208 (EC 3.6.1.15), encoded by NTPCR.
- H2O + thiamin-P => Pi + thiamin in the system. HMR_8748, no gene assigned.
- pyruvate + thiamin-PP => 2-(alpha-hydroxyethyl)thiamine-diphosphate + CO2 in the system. HMR_8746 (EC 1.2.4.1), encoded by PDHA1 or PDHA2 or PDHB.

Genes: TPK1, THTPA, NTPCR, PDHA1, PDHA2, PDHB